One subsystem of EMBL GEMs Actinomyces oris T14V, a genome-scale metabolic model of Actinomyces oris T14V: 20 reactions and 12 genes.
The model file names no subsystems; reactions are grouped by the subsystem or pathway that their identifiers have in BiGG, VMH, KEGG or MetaCyc, so a group may be only a fragment of its pathway.

1. Homoserine O trans acetylase, EC 2.3.1.31
   Acetyl-CoA + L-Homoserine <-> CoA + O Acetyl L homoserine  (cytosol)
   Genes: WP_060956756.1

2. Metb1, EC 2.5.1.48
   L-Cysteine + O Acetyl L homoserine -> Acetate + L-Cystathionine + H+  (cytosol)

3. Cystathionine g lyase, EC 4.4.1.1
   L-Cystathionine + H2O -> 2-Oxobutanoate + L-Cysteine + Ammonium  (cytosol)
   Genes: WP_060957015.1

4. O-succinylhomoserine lyase (L-cysteine), EC 2.5.1.48
   L-Cysteine + O-Succinyl-L-homoserine -> L-Cystathionine + H+ + Succinate  (cytosol)

5. Cystathionine b-lyase, EC 4.4.1.8
   L-Cystathionine + H2O -> L-Homocysteine + Ammonium + Pyruvate  (cytosol)
   Genes: WP_060956755.1 or WP_060957014.1

6. Homocysteine S-methyltransferase, EC 2.1.1.10
   S-Adenosyl-L-methionine + L-Homocysteine -> S-Adenosyl-L-homocysteine + H+ + L-Methionine  (cytosol)
   Genes: WP_060956477.1 or WP_060956926.1

7. S-adenosylhomocysteine nucleosidase, EC 3.2.2.9
   S-Adenosyl-L-homocysteine + H2O -> Adenine + S-Ribosyl-L-homocysteine  (cytosol)
   Genes: WP_060957105.1

8. S-ribosylhomocysteine cleavage enzyme, EC 4.4.1.21
   S-Ribosyl-L-homocysteine -> 4,5-dihydroxy-2,3-pentanedione + L-Homocysteine  (cytosol)
   Genes: WP_060957107.1

9. 4,5-dihydroxy-2,3-pentanedione cyclization (spontaneous)
   4,5-dihydroxy-2,3-pentanedione -> H2O + 4-hydroxy-5-methyl-3(2H)-furanone  (cytosol)
   Genes: none (spontaneous)

10. Homocysteine Methyltransferase, EC 2.1.1.10
   L-Homocysteine + S-Methyl-L-methionine -> H+ + 2 L-Methionine  (cytosol)
   Genes: WP_060956477.1

11. Methionine adenosyltransferase, EC 2.5.1.6
   ATP + H2O + L-Methionine -> S-Adenosyl-L-methionine + Phosphate + Diphosphate  (cytosol)
   Genes: WP_010615255.1

12. Methionine g lyase, EC 4.4.1.11
   H2O + L-Methionine -> 2-Oxobutanoate + Ammonium + Methanethiol  (cytosol)

13. Methionine oxidation (spontaneous)
   Hydrogen peroxide + L-Methionine -> H2O + L-Methionine Sulfoxide  (cytosol)
   Genes: none (spontaneous)

14. L-methionine-S-oxide reductase, EC 1.8.4.14
   L-Methionine Sulfoxide + Reduced thioredoxin -> H2O + L-Methionine + Oxidized thioredoxin  (cytosol)
   Genes: I6I08_RS10605 [WP_060956929_1] and WP_060957304.1

15. Methionine oxidation 2 (spontaneous)
   Hydrogen peroxide + L-Methionine -> H2O + L-methionine-R-sulfoxide  (cytosol)
   Genes: none (spontaneous)

16. L-methionine-R-sulfoxide reductase, EC 1.8.4.14
   L-methionine-R-sulfoxide + Reduced thioredoxin -> H2O + L-Methionine + Oxidized thioredoxin  (cytosol)
   Genes: WP_060956776.1

17. METS, EC 2.1.1.13
   5-Methyltetrahydrofolate + L-Homocysteine -> L-Methionine + 5,6,7,8-Tetrahydrofolate  (cytosol)

18. Homoserine O-succinyltransferase, EC 2.3.1.46
   L-Homoserine + Succinyl-CoA -> CoA + O-Succinyl-L-homoserine  (cytosol)

19. O succinylhomoserine lyase  H2S, EC 2.5.1.-, 2.5.1.48
   Hydrogen sulfide + O-Succinyl-L-homoserine -> L-Homocysteine + Succinate  (cytosol)
   Genes: WP_060957015.1

20. O succinylhomoserine lyase  elimination   reversible, EC 4.2.99.9
   H2O + O-Succinyl-L-homoserine -> 2-Oxobutanoate + H+ + Ammonium + Succinate  (cytosol)
   Genes: WP_060957015.1

Subsystem: Methionine Metabolism